AGORA2 Bifidobacterium breve NCFB 2258: Arginine and proline metabolism
Organism: Bifidobacterium breve NCFB 2258
12 reactions and 14 genes.

1. 5-deoxyadenosine nuclosidase
   5-Deoxyadenosine + H2O => 5-deoxyribose + Adenine  (cytosol)

2. acetylornithine transaminase, EC 2.6.1.11
   N(2)-acetyl-L-ornithine + 2-Oxoglutarate <=> 2-acetamido-5-oxopentanoate + L-glutamate  (cytosol)
   Genes: B2258_RS03270

3. glutamate 5-kinase, EC 2.7.2.11
   ATP + L-glutamate => ADP + L-Glutamate 5-phosphate  (cytosol)
   Genes: B2258_RS08830

4. Glutamate-5-semialdehyde dehydrogenase, reversible, EC 1.2.1.41
   L-Glutamate 5-phosphate + H+ + NADPH <=> L-Glutamate 5-semialdehyde + NADP+ + phosphate  (cytosol)
   Genes: B2258_RS03430

5. ornithine transacetylase, EC 2.3.1.35
   N(2)-acetyl-L-ornithine + L-glutamate <=> N-acetyl-L-glutamate(2-) + Ornithine  (cytosol)
   Genes: B2258_RS03260

6. acetylglutamate kinase, EC 2.7.2.8
   N-acetyl-L-glutamate(2-) + ATP => N-acetyl-L-gamma-glutamyl phosphate(3-) + ADP  (cytosol)
   Genes: B2258_RS03265

7. Adenosylmethionine Decarboxylase, EC 4.1.1.50
   S-Adenosyl-L-methionine + H+ => S-Adenosylmethioninamine + CO2  (cytosol)

8. L-Erythro-4-Hydroxyglutamate:2-Oxoglutarate Aminotransferase, EC 2.6.1.1
   2-Oxoglutarate + erythro-4-hydroxy-L-glutamate(1-) => 4-hydroxy-2-oxoglutarate(2-) + L-glutamate  (cytosol)
   Genes: B2258_RS02785 or B2258_RS06595 or B2258_RS04775 or B2258_RS02510 or B2258_RS04835 or B2258_RS08820 or B2258_RS07195

9. methylthioadenosine nucleosidase, EC 3.2.2.16
   5-Methylthioadenosine + H2O => 5-Methylthio-D-ribose + Adenine  (cytosol)
   Genes: B2258_RS08555 and B2258_RS08555

10. L-ProlineNADP+ 5-oxidoreductase, EC 1.5.1.2
   NADP+ + L-proline <=> 1-Pyrroline-5-carboxylate + 2 H+ + NADPH  (cytosol)
   Genes: B2258_RS03975

11. L-ProlineNAD+ 5-Oxidoreductase, EC 1.5.1.2, 1.5.99.8
   NAD+ + L-proline => 1-Pyrroline-5-carboxylate + 2 H+ + NADH  (cytosol)
   Genes: B2258_RS03975

12. urease, EC 3.5.1.5
   H2O + 2 H+ + Urea => CO2 + 2 Ammonium  (cytosol)

Genes: B2258_RS03265, B2258_RS03270, B2258_RS02785, B2258_RS06595, B2258_RS04775, B2258_RS02510, B2258_RS04835, B2258_RS08820, B2258_RS07195, B2258_RS03430, B2258_RS08830, B2258_RS08555, B2258_RS03260, B2258_RS03975